One carbon pool by folate in Lactococcus lactis subsp. cremoris A76
Subsystem of Path2Models BMID000000142711, a genome-scale metabolic model of Lactococcus lactis subsp. cremoris A76. It holds 23 reactions and 11 genes.
The model assigns no subsystems; reactions are grouped by the KEGG pathway of their KEGG reaction, so a group may be only a fragment of its pathway. Arrows are two-way because the pipeline did not curate directions.

reaction | equation | compartment | EC | gene rule | PMID
5,10-Methylenetetrahydrofolate:dUMP C-methyltransferase | (6R)-5,10-methylenetetrahydrofolate + dUMP <=> dTMP + dihydrofolate(2-) | intracellular | 2.1.1.45 | llh_4855 | -
5,6,7,8-tetrahydrofolate:NAD+ oxidoreductase | H(+) + NADH(2-) + dihydrofolate(2-) <=> (6S)-5,6,7,8-tetrahydrofolate + NAD(+) | intracellular | 1.5.1.3 | llh_6385 | -
dihydrofolate:NAD+ oxidoreductase | H(+) + NADH(2-) + folate <=> dihydrofolate(2-) + NAD(+) | intracellular | 1.5.1.3 | llh_6385 | -
5,6,7,8-tetrahydrofolate:NADP+ oxidoreductase | H(+) + dihydrofolate(2-) + NADPH <=> NADP(+) + (6S)-5,6,7,8-tetrahydrofolate | intracellular | 1.5.1.3 | llh_6385 | -
dihydrofolate:NADP+ oxidoreductase | H(+) + NADPH + folate <=> dihydrofolate(2-) + NADP(+) | intracellular | 1.5.1.3 | llh_6385 | -
5-methyltetrahydrofolate:NADP+ oxidoreductase | H(+) + (6R)-5,10-methylenetetrahydrofolate + NADPH <=> 5-methyltetrahydrofolate(2-) + NADP(+) | intracellular | 1.5.1.20, 1.7.99.5 | llh_6915 | -
5-methyltetrahydrofolate:NAD+ oxidoreductase | H(+) + NADH(2-) + (6R)-5,10-methylenetetrahydrofolate <=> 5-methyltetrahydrofolate(2-) + NAD(+) | intracellular | 1.5.1.20 | llh_6915 | -
5-Methyltetrahydrofolate:L-homocysteine S-methyltransferase | L-methionine zwitterion + (6S)-5,6,7,8-tetrahydrofolate <=> homocysteine zwitterion + 5-methyltetrahydrofolate(2-) | intracellular | 2.1.1.13, 2.1.1.14 | llh_6920 | -
5-methyltetrahydrofolate:ferredoxin oxidoreductase | 2 H(+) + 2 reduced ferredoxin + (6R)-5,10-methylenetetrahydrofolate <=> 2 oxidized ferredoxin + 5-methyltetrahydrofolate(2-) | intracellular | 1.5.7.1 | llh_6915 | -
5,6,7,8-tetrahydrofolate:NAD+ oxidoreductase | 2 H(+) + 2 NADH(2-) + folate <=> (6S)-5,6,7,8-tetrahydrofolate + 2 NAD(+) | intracellular | 1.5.1.3 | llh_6385 | -
5,10-methylenetetrahydrofolate:NAD+ oxidoreductase | (6R)-5,10-methylenetetrahydrofolate + NAD(+) <=> NADH(2-) + (6R)-5,10-methenyltetrahydrofolate | intracellular | 1.5.1.15, 1.5.1.5 | llh_8435 | -
R04326 | H2O + N(1)-(5-phospho-D-ribosyl)glycinamide(1-) + (6R)-5,10-methenyltetrahydrofolate <=> 2 H(+) + N(2)-formyl-N(1)-(5-phospho-D-ribosyl)glycinamide(2-) + (6S)-5,6,7,8-tetrahydrofolate | intracellular | 2.1.2.2 | llh_4965 | -
10-Formyltetrahydrofolate:5'-phosphoribosylglycinamide formyltransferase | H(+) + N(2)-formyl-N(1)-(5-phospho-D-ribosyl)glycinamide(2-) + (6S)-5,6,7,8-tetrahydrofolate <=> 10-formyltetrahydrofolate(2-) + N(1)-(5-phospho-D-ribosyl)glycinamide(1-) | intracellular | 2.1.2.2 | llh_4965 or llh_5005 or llh_7960 | -
10-Formyltetrahydrofolate:5'-phosphoribosyl-5-amino-4-imidazolecarboxamide formyltransferase | 10-formyltetrahydrofolate(2-) + 5-amino-1-(5-phospho-D-ribosyl)imidazole-4-carboxamide(2-) <=> 5-formamido-1-(5-phospho-D-ribosyl)imidazole-4-carboxamide(2-) + (6S)-5,6,7,8-tetrahydrofolate | intracellular | 2.1.2.3 | llh_5005 or llh_4965 or llh_7960 | -
5,10-Methylenetetrahydrofolate:glycine hydroxymethyltransferase | (6R)-5,10-methylenetetrahydrofolate + H2O + glycine <=> L-serine + (6S)-5,6,7,8-tetrahydrofolate | intracellular | 2.1.2.1 | llh_10030 | -
10-Formyltetrahydrofolate:L-methionyl-tRNA N-formyltransferase | (6S)-5,6,7,8-tetrahydrofolate + N-formylmethionyl-tRNA(fMet) <=> 10-formyltetrahydrofolate(2-) + Met-tRNA(Met) | intracellular | 2.1.2.9 | llh_10905 | -
5,10-Methenyltetrahydrofolate 5-hydrolase (decyclizing) | H2O + (6R)-5,10-methenyltetrahydrofolate <=> H(+) + 10-formyltetrahydrofolate(2-) | intracellular | 3.5.4.9, 6.3.4.3 | llh_8435 | -
Formate:tetrahydrofolate ligase (ADP-forming) | ATP + formate + (6S)-5,6,7,8-tetrahydrofolate <=> 10-formyltetrahydrofolate(2-) + ADP + phosphate | intracellular | 3.5.4.9, 6.3.4.3 | llh_7960 or llh_4965 or llh_5005 | -
5,6,7,8-tetrahydrofolate:NADP+ oxidoreductase | 2 H(+) + 2 NADPH + folate <=> 2 NADP(+) + (6S)-5,6,7,8-tetrahydrofolate | intracellular | 1.5.1.3 | llh_6385 | -
5,10-methylenetetrahydrofolate:NADP+ oxidoreductase | (6R)-5,10-methylenetetrahydrofolate + NADP(+) <=> (6R)-5,10-methenyltetrahydrofolate + NADPH | intracellular | 1.5.1.5 | llh_8435 | -
5-Formyltetrahydrofolate cyclo-ligase (ADP-forming) | H(+) + ATP + 5-Formyltetrahydrofolate <=> H(+) + (6R)-5,10-methenyltetrahydrofolate + ADP + phosphate | intracellular | 6.3.3.2 | llh_1070 | -
5,10-Methylenetetrahydrofolate:D-alanine 2-hydroxymethyltransferase | D-alanine zwitterion + (6R)-5,10-methylenetetrahydrofolate + H2O <=> 2-methylserine zwitterion + (6S)-5,6,7,8-tetrahydrofolate | intracellular | 2.1.2.7 | llh_10030 | -
S-aminomethyldihydrolipoylprotein:(6S)-tetrahydrofolate aminomethyltransferase (ammonia-forming) | NH4(+) + dihydrolipoylprotein + (6R)-5,10-methylenetetrahydrofolate <=> (6S)-5,6,7,8-tetrahydrofolate + S(8)-aminomethyldihydrolipoylprotein | intracellular | 2.1.2.10 | llh_10030 | -

Genes: llh_4965, llh_5005, llh_7960, llh_4855, llh_10030, llh_6385, llh_6915, llh_8435, llh_1070, llh_10905, llh_6920